One subsystem of BF_LR_Cellulose (itsamit/BovineGut), a genome-scale metabolic model of an organism or community that the file does not name: 7 reactions and 5 genes.
The model file names no subsystems; reactions are grouped by the subsystem or pathway that their identifiers have in BiGG, VMH, KEGG or MetaCyc, so a group may be only a fragment of its pathway.

reaction | equation | compartment | EC | gene rule | PMID
glutamate racemase | L-Glutamate <=> D-Glutamate | c0bf | 5.1.1.3 | fig|6666666.1032887.peg.3229 or fig|6666666.1032887.peg.3865 | -
D glutamate hydro lyase cyclizing 5 oxo D proline forming | D-Glutamate <=> 5-Oxo-D-proline + H2O | c0bf | 4.2.1.48 | fig|6666666.1032887.peg.957 | -
UDP-N-acetylmuramoyl-L-alanine:D-glutamate ligase(ADP-forming) | ATP + UDP-N-acetylmuramoyl-L-alanine + D-Glutamate => Phosphate + H+ + UDP-N-acetylmuramoyl-L-alanyl-D-glutamate + ADP | c0bf | 6.3.2.9 | unknown gene | -
UDP-N-acetylmuramate:L-alanine ligase (ADP-forming) | UDP-MurNAc + ATP + L-Alanine => UDP-N-acetylmuramoyl-L-alanine + ADP + Phosphate + H+ | c0bf | 6.3.2.8 | unknown gene | -
glutamate racemase | L-Glutamate <=> D-Glutamate | c0lr | 5.1.1.3 | fig|6666666.1104740.peg.1320 or fig|6666666.1104740.peg.315 | -
UDP-N-acetylmuramoyl-L-alanine:D-glutamate ligase(ADP-forming) | D-Glutamate + ATP + UDP-N-acetylmuramoyl-L-alanine => ADP + H+ + Phosphate + UDP-N-acetylmuramoyl-L-alanyl-D-glutamate | c0lr | 6.3.2.9 | unknown gene | -
UDP-N-acetylmuramate:L-alanine ligase (ADP-forming) | UDP-MurNAc + L-Alanine + ATP => UDP-N-acetylmuramoyl-L-alanine + Phosphate + H+ + ADP | c0lr | 6.3.2.8 | unknown gene | -

Subsystem: D-Glutamine and D-glutamate metabolism